iRJ1321_auto (pwendering/respiration_modelling): Lipid metabolism: Glycerophospholipid metabolism
Organism: an organism or community that the file does not name
109 reactions and 78 genes.

1. phosphatidylglycerol phosphate phosphatase (n-C16 1) (NanoG0721), EC 3.1.3.27
   Water + Phosphatidylglycerophosphate (c16:1) -> Orthophosphate + Phosphatidylglycerol (c16:1)  (mitochondrion)
   Genes: Naga_100038g4

2. phosphatidylglycerol phosphate phosphatase (n-C18 2) (NanoG0723), EC 3.1.3.27
   Water + Phosphatidylglycerophosphate (c18:2) -> Orthophosphate + Phosphatidylglycerol (c18:2)  (mitochondrion)
   Genes: Naga_100038g4

3. phosphatidylglycerol phosphate phosphatase (n-C20 4) (NanoG0725), EC 3.1.3.27
   Water + Phosphatidylglycerophosphate (c20:4) -> Orthophosphate + Phosphatidylglycerol (c20:4)  (mitochondrion)
   Genes: Naga_100038g4

4. phosphatidylglycerol phosphate phosphatase (n-C20 5) (NanoG0727), EC 3.1.3.27
   Water + Phosphatidylglycerophosphate (c20:5) -> Orthophosphate + Phosphatidylglycerol (c20:5)  (mitochondrion)
   Genes: Naga_100038g4

5. phosphatidylethanolamine N-methyltransferase (NanoG1021), EC 2.1.1.17
   S-Adenosyl-L-methionine + Phosphatidylethanolamine -> Proton + S-Adenosyl-L-homocysteine + Phosphatidyl-N-methylethanolamine  (cytoplasm)

6. phosphatidyl-n-methylethanolamine n-methyltransferase (NanoG1031), EC 2.1.1.71
   S-Adenosyl-L-methionine + Phosphatidyl-N-methylethanolamine -> Proton + S-Adenosyl-L-homocysteine + Phosphatidyl-N-dimethylethanolamine  (cytoplasm)
   Genes: Naga_100009g73

7. phosphatidylethanolamine N-methyltransferase (NanoG1022), EC 2.1.1.17
   S-Adenosyl-L-methionine + Phosphatidylethanolamine -> Proton + S-Adenosyl-L-homocysteine + Phosphatidyl-N-methylethanolamine  (chloroplast)

8. acetylcholinesterase (NanoG1030), EC 3.1.1.7
   Water + Acetylcholine -> Proton + Acetate + Choline  (cytoplasm)
   Genes: Naga_100005g92

9. choline kinase (NanoG1082), EC 2.7.1.32
   Adenosine 5-triphosphate + Choline -> Proton + Adenosine 5-diphosphate + Choline phosphate  (cytoplasm)
   Genes: Naga_100090g21

10. choline-phosphate cytidylyltransferase (NanoG1036), EC 2.7.7.15
   Proton + Cytidine 5-triphosphate + Choline phosphate -> Diphosphate + CDP-choline  (cytoplasm)
   Genes: Naga_100049g31

11. diacylglycerol cholinephosphotransferase  (n-C14 0) (NanoG1054), EC 2.7.8.2
   1,2-Diacyl-sn-glycerol (C14:0) + CDP-choline -> Proton + Cytidine-5-monophosphate + Phosphatidylcholine (c14:0)  (cytoplasm)
   Genes: Naga_100005g133

12. diacylglycerol cholinephosphotransferase  (n-C16 0) (NanoG1055), EC 2.7.8.2
   1,2-Diacyl-sn-glycerol (C16:0) + CDP-choline -> Proton + Cytidine-5-monophosphate + Phosphatidylcholine (c16:0)  (cytoplasm)
   Genes: Naga_100005g133

13. diacylglycerol cholinephosphotransferase  (n-C16 1) (NanoG1056), EC 2.7.8.2
   1,2-Diacyl-sn-glycerol (C16:1) + CDP-choline -> Proton + Cytidine-5-monophosphate + Phosphatidylcholine (c16:1)  (cytoplasm)
   Genes: Naga_100005g133

14. diacylglycerol cholinephosphotransferase  (n-C18 1) (NanoG1057), EC 2.7.8.2
   1,2-Diacyl-sn-glycerol (C18:1) + CDP-choline -> Proton + Cytidine-5-monophosphate + Phosphatidylcholine (c18:1)  (cytoplasm)
   Genes: Naga_100005g133

15. diacylglycerol cholinephosphotransferase  (n-C20 4) (NanoG1058), EC 2.7.8.2
   1,2-Diacyl-sn-glycerol (C20:4) + CDP-choline -> Proton + Cytidine-5-monophosphate + Phosphatidylcholine (c20:4)  (cytoplasm)
   Genes: Naga_100005g133

16. diacylglycerol cholinephosphotransferase  (n-C20 5) (NanoG1059), EC 2.7.8.2
   1,2-Diacyl-sn-glycerol (C20:5) + CDP-choline -> Proton + Cytidine-5-monophosphate + Phosphatidylcholine (c20:5)  (cytoplasm)
   Genes: Naga_100005g133

17. diacylglycerol cholinephosphotransferase  (n-C18 2) (NanoG1632), EC 2.7.8.2
   1,2-Diacyl-sn-glycerol (C18:2) + CDP-choline -> Proton + Cytidine-5-monophosphate + Phosphatidylcholine (c18:2)  (cytoplasm)
   Genes: Naga_100005g133

18. phosphoglycerol geranylgeranyltransferase (NanoG1033), EC 2.5.1.41
   Geranylgeranyl diphosphate + sn-Glycerol 1-phosphate -> Diphosphate + 3-(O-Geranylgeranyl)-sn-glycerol 1-phosphate  (chloroplast)
   Genes: Naga_100011g94

19. glycerol-3-phosphate dehydrogenase (nad+) (NanoG1034), EC 1.1.1.8
   Proton + Reduced nicotinamide adenine dinucleotide + Dihydroxyacetone phosphate -> Nicotinamide adenine dinucleotide + sn-Glycerol 3-phosphate  (cytoplasm)
   Genes: (Naga_100430g2) or (Naga_100217g6) or (Naga_100014g69) or (Naga_100042g20) or (Naga_101365g1)

20. Phosphatidylglycerol synthase (n-C16 0) (NanoG1071), EC 2.7.8.5
   CDP-diacylglycerol (n-c16:0) + sn-Glycerol 3-phosphate -> Proton + Cytidine-5-monophosphate + Phosphatidylglycerophosphate (c16:0)  (cytoplasm)
   Genes: (Naga_101156g2) or (Naga_100081g13) or (Naga_101812g1) or (Naga_100114g5)

21. Phosphatidylglycerol synthase (n-C16 1) (NanoG1074), EC 2.7.8.5
   CDP-diacylglycerol (n-c16:1) + sn-Glycerol 3-phosphate -> Proton + Cytidine-5-monophosphate + Phosphatidylglycerophosphate (c16:1)  (cytoplasm)
   Genes: (Naga_101156g2) or (Naga_100081g13) or (Naga_101812g1) or (Naga_100114g5)

22. Phosphatidylglycerol synthase (n-C18 2) (NanoG1076), EC 2.7.8.5
   CDP-diacylglycerol (n-c18:2) + sn-Glycerol 3-phosphate -> Proton + Cytidine-5-monophosphate + Phosphatidylglycerophosphate (c18:2)  (cytoplasm)
   Genes: (Naga_101156g2) or (Naga_100081g13) or (Naga_101812g1) or (Naga_100114g5)

23. Phosphatidylglycerol synthase (n-C20 4) (NanoG1078), EC 2.7.8.5
   CDP-diacylglycerol (n-c20:4) + sn-Glycerol 3-phosphate -> Proton + Cytidine-5-monophosphate + Phosphatidylglycerophosphate (c20:4)  (cytoplasm)
   Genes: (Naga_101156g2) or (Naga_100081g13) or (Naga_101812g1) or (Naga_100114g5)

24. Phosphatidylglycerol synthase (n-C20 5) (NanoG1080), EC 2.7.8.5
   CDP-diacylglycerol (n-c20:5) + sn-Glycerol 3-phosphate -> Proton + Cytidine-5-monophosphate + Phosphatidylglycerophosphate (c20:5)  (cytoplasm)
   Genes: (Naga_101156g2) or (Naga_100081g13) or (Naga_101812g1) or (Naga_100114g5)

25. Phosphatidylglycerol synthase (n-C14 0) (NanoG1622), EC 2.7.8.5
   CDP-diacylglycerol (n-c14:0) + sn-Glycerol 3-phosphate -> Proton + Cytidine-5-monophosphate + Phosphatidylglycerophosphate (c14:0)  (cytoplasm)
   Genes: (Naga_101156g2) or (Naga_100081g13) or (Naga_101812g1) or (Naga_100114g5)

26. Phosphatidylglycerol synthase (n-C18 0) (NanoG1676), EC 2.7.8.5
   CDP-diacylglycerol (n-c18:0) + sn-Glycerol 3-phosphate -> Proton + Cytidine-5-monophosphate + Phosphatidylglycerophosphate (c18:0)  (cytoplasm)
   Genes: (Naga_101156g2) or (Naga_100081g13) or (Naga_101812g1) or (Naga_100114g5)

27. Phosphatidylglycerol synthase (n-C18 1) (NanoG1678), EC 2.7.8.5
   CDP-diacylglycerol (n-c18:1) + sn-Glycerol 3-phosphate -> Proton + Cytidine-5-monophosphate + Phosphatidylglycerophosphate (c18:1)  (cytoplasm)
   Genes: (Naga_101156g2) or (Naga_100081g13) or (Naga_101812g1) or (Naga_100114g5)

28. glycerol-3-phosphate dehydrogenase [nad(p)+] (NanoG1035), EC 1.1.1.94
   Proton + Reduced nicotinamide adenine dinucleotide + Dihydroxyacetone phosphate -> Nicotinamide adenine dinucleotide + sn-Glycerol 3-phosphate  (chloroplast)
   Genes: Naga_101365g1

29. Phosphatidylglycerol synthase (n-C16 0) (NanoG1072), EC 2.7.8.5
   CDP-diacylglycerol (n-c16:0) + sn-Glycerol 3-phosphate -> Proton + Phosphatidylglycerophosphate (c16:0) + Cytidine-5-monophosphate  (chloroplast)
   Genes: (Naga_101156g2) or (Naga_100081g13) or (Naga_101812g1) or (Naga_100114g5)

30. phosphatidylglycerol phosphate phosphatase (n-C16 0) (NanoG0718), EC 3.1.3.27
   Water + Phosphatidylglycerophosphate (c16:0) -> Orthophosphate + Phosphatidylglycerol (c16:0)  (chloroplast)
   Genes: Naga_100038g4

31. Phosphatidylglycerol synthase (n-C16 1) (NanoG1075), EC 2.7.8.5
   CDP-diacylglycerol (n-c16:1) + sn-Glycerol 3-phosphate -> Proton + Phosphatidylglycerophosphate (c16:1) + Cytidine-5-monophosphate  (chloroplast)
   Genes: (Naga_101156g2) or (Naga_100081g13) or (Naga_101812g1) or (Naga_100114g5)

32. phosphatidylglycerol phosphate phosphatase (n-C16 1) (NanoG0720), EC 3.1.3.27
   Water + Phosphatidylglycerophosphate (c16:1) -> Orthophosphate + Phosphatidylglycerol (c16:1)  (chloroplast)
   Genes: Naga_100038g4

33. Phosphatidylglycerol synthase (n-C18 2) (NanoG1077), EC 2.7.8.5
   CDP-diacylglycerol (n-c18:2) + sn-Glycerol 3-phosphate -> Proton + Phosphatidylglycerophosphate (c18:2) + Cytidine-5-monophosphate  (chloroplast)
   Genes: (Naga_101156g2) or (Naga_100081g13) or (Naga_101812g1) or (Naga_100114g5)

34. phosphatidylglycerol phosphate phosphatase (n-C18 2) (NanoG0722), EC 3.1.3.27
   Water + Phosphatidylglycerophosphate (c18:2) -> Orthophosphate + Phosphatidylglycerol (c18:2)  (chloroplast)
   Genes: Naga_100038g4

35. Phosphatidylglycerol synthase (n-C20 4) (NanoG1079), EC 2.7.8.5
   CDP-diacylglycerol (n-c20:4) + sn-Glycerol 3-phosphate -> Proton + Phosphatidylglycerophosphate (c20:4) + Cytidine-5-monophosphate  (chloroplast)
   Genes: (Naga_101156g2) or (Naga_100081g13) or (Naga_101812g1) or (Naga_100114g5)

36. phosphatidylglycerol phosphate phosphatase (n-C20 4) (NanoG0724), EC 3.1.3.27
   Water + Phosphatidylglycerophosphate (c20:4) -> Orthophosphate + Phosphatidylglycerol (c20:4)  (chloroplast)
   Genes: Naga_100038g4

37. Phosphatidylglycerol synthase (n-C20 5) (NanoG1081), EC 2.7.8.5
   CDP-diacylglycerol (n-c20:5) + sn-Glycerol 3-phosphate -> Proton + Phosphatidylglycerophosphate (c20:5) + Cytidine-5-monophosphate  (chloroplast)
   Genes: (Naga_101156g2) or (Naga_100081g13) or (Naga_101812g1) or (Naga_100114g5)

38. phosphatidylglycerol phosphate phosphatase (n-C20 5) (NanoG0726), EC 3.1.3.27
   Water + Phosphatidylglycerophosphate (c20:5) -> Orthophosphate + Phosphatidylglycerol (c20:5)  (chloroplast)
   Genes: Naga_100038g4

39. Phosphatidylglycerol synthase (n-C14 0) (NanoG1623), EC 2.7.8.5
   sn-Glycerol 3-phosphate + CDP-diacylglycerol (n-c14:0) -> Proton + Cytidine-5-monophosphate + Phosphatidylglycerophosphate (c14:0)  (chloroplast)
   Genes: (Naga_101156g2) or (Naga_100081g13) or (Naga_101812g1) or (Naga_100114g5)

40. phosphatidylglycerol phosphate phosphatase (n-C14 0) (NanoG1621), EC 3.1.3.27
   Water + Phosphatidylglycerophosphate (c14:0) -> Orthophosphate + Phosphatidylglycerol (c14:0)  (chloroplast)
   Genes: Naga_100038g4

41. Phosphatidylglycerol synthase (n-C18 0) (NanoG1677), EC 2.7.8.5
   sn-Glycerol 3-phosphate + CDP-diacylglycerol (n-c18:0) -> Proton + Cytidine-5-monophosphate + Phosphatidylglycerophosphate (c18:0)  (chloroplast)
   Genes: (Naga_101156g2) or (Naga_100081g13) or (Naga_101812g1) or (Naga_100114g5)

42. phosphatidylglycerol phosphate phosphatase (n-C18 0) (NanoG1681), EC 3.1.3.27
   Water + Phosphatidylglycerophosphate (c18:0) -> Orthophosphate + Phosphatidylglycerol (c18:0)  (chloroplast)
   Genes: Naga_100038g4

43. Phosphatidylglycerol synthase (n-C18 1) (NanoG1679), EC 2.7.8.5
   sn-Glycerol 3-phosphate + CDP-diacylglycerol (n-c18:1) -> Proton + Cytidine-5-monophosphate + Phosphatidylglycerophosphate (c18:1)  (chloroplast)
   Genes: (Naga_101156g2) or (Naga_100081g13) or (Naga_101812g1) or (Naga_100114g5)

44. phosphatidylglycerol phosphate phosphatase (n-C18 1) (NanoG1683), EC 3.1.3.27
   Water + Phosphatidylglycerophosphate (c18:1) -> Orthophosphate + Phosphatidylglycerol (c18:1)  (chloroplast)
   Genes: Naga_100038g4

45. serine decarboxylase (NanoG1042), EC 4.1.1.-
   Proton + L-Serine -> Carbon dioxide + Ethanolamine  (cytoplasm)
   Genes: Naga_100805g1

46. ethanolamine kinase (NanoG1040), EC 2.7.1.82
   Adenosine 5-triphosphate + Ethanolamine -> Proton + Adenosine 5-diphosphate + Ethanolamine phosphate  (cytoplasm)
   Genes: Naga_100331g3

47. ethanolamine-phosphate cytidylyltransferase (NanoG1029), EC 2.7.7.14
   Proton + Cytidine 5-triphosphate + Ethanolamine phosphate -> Diphosphate + Cytidine diphosphate ethanolamine  (cytoplasm)
   Genes: Naga_100004g40

48. ethanolaminephosphotransferase (NanoG1666), EC 2.7.8.1
   1,2-Diacyl-sn-glycerol (C14:0) + Cytidine diphosphate ethanolamine -> Proton + Cytidine-5-monophosphate + Phosphatidylethanolamine (c14:0)  (cytoplasm)
   Genes: Naga_100104g4 or Naga_100005g133

49. ethanolaminephosphotransferase (NanoG1667), EC 2.7.8.1
   1,2-Diacyl-sn-glycerol (C16:0) + Cytidine diphosphate ethanolamine -> Proton + Cytidine-5-monophosphate + Phosphatidylethanolamine (c16:0)  (cytoplasm)
   Genes: Naga_100104g4 or Naga_100005g133

50. phospholipase a2 (NanoG1024), EC 3.1.1.4
   Water + Phosphatidylethanolamine (c16:0) -> Proton + Hexadecanoic acid + 1-16:0-2-lysophosphatidylethanolamine  (cytoplasm)
   Genes: (Naga_100009g65) or (Naga_100361g6) or (Naga_100001g29)

51. 1-acylglycerophosphoethanolamine O-acyltransferase (NanoG1084)
   Hexadecanoyl-CoA + 1-16:0-2-lysophosphatidylethanolamine -> Coenzyme A + Phosphatidylethanolamine (c16:0)  (cytoplasm)
   Genes: Naga_100007g86

52. ethanolaminephosphotransferase (NanoG1668), EC 2.7.8.1
   1,2-Diacyl-sn-glycerol (C16:1) + Cytidine diphosphate ethanolamine -> Proton + Cytidine-5-monophosphate + Phosphatidylethanolamine (c16:1)  (cytoplasm)
   Genes: Naga_100104g4 or Naga_100005g133

53. phospholipase a2 (NanoG1025), EC 3.1.1.4
   Water + Phosphatidylethanolamine (c16:1) -> Proton + palmitoleate + 1-16:1(9Z)-2-lysophosphatidylethanolamine  (cytoplasm)
   Genes: (Naga_100009g65) or (Naga_100361g6) or (Naga_100001g29)

54. 1-acylglycerophosphoethanolamine O-acyltransferase (NanoG1085)
   hexadecenoyl-CoA + 1-16:1(9Z)-2-lysophosphatidylethanolamine -> Coenzyme A + Phosphatidylethanolamine (c16:1)  (cytoplasm)
   Genes: Naga_100007g86

55. ethanolaminephosphotransferase (NanoG1669), EC 2.7.8.1
   1,2-Diacyl-sn-glycerol (C18:0) + Cytidine diphosphate ethanolamine -> Proton + Cytidine-5-monophosphate + Phosphatidylethanolamine (c18:0)  (cytoplasm)
   Genes: Naga_100104g4 or Naga_100005g133

56. phospholipase a2 (NanoG1639), EC 3.1.1.4
   Water + Phosphatidylethanolamine (c18:0) -> Proton + Octadecanoic acid + 1-18:0-2-lysophosphatidylethanolamine  (cytoplasm)
   Genes: (Naga_100009g65) or (Naga_100361g6) or (Naga_100001g29)

57. 1-acylglycerophosphoethanolamine O-acyltransferase (n-C18 0) (NanoG1634)
   Stearoyl-CoA + 1-18:0-2-lysophosphatidylethanolamine -> Coenzyme A + Phosphatidylethanolamine (c18:0)  (cytoplasm)
   Genes: Naga_100007g86

58. ethanolaminephosphotransferase (NanoG1670), EC 2.7.8.1
   1,2-Diacyl-sn-glycerol (C18:1) + Cytidine diphosphate ethanolamine -> Proton + Cytidine-5-monophosphate + Phosphatidylethanolamine (c18:1)  (cytoplasm)
   Genes: Naga_100104g4 or Naga_100005g133

59. phospholipase a2 (NanoG1640), EC 3.1.1.4
   Water + Phosphatidylethanolamine (c18:1) -> Proton + (9Z)-Octadecenoic acid + 1-18:1(9Z)-2-lysophosphatidylethanolamine  (cytoplasm)
   Genes: (Naga_100009g65) or (Naga_100361g6) or (Naga_100001g29)

60. 1-acylglycerophosphoethanolamine O-acyltransferase (n-C18 1) (NanoG1635)
   (9Z)-Octadecenoyl-CoA + 1-18:1(9Z)-2-lysophosphatidylethanolamine -> Coenzyme A + Phosphatidylethanolamine (c18:1)  (cytoplasm)
   Genes: Naga_100007g86

61. ethanolaminephosphotransferase (NanoG1671), EC 2.7.8.1
   1,2-Diacyl-sn-glycerol (C18:2) + Cytidine diphosphate ethanolamine -> Proton + Cytidine-5-monophosphate + Phosphatidylethanolamine (c18:2)  (cytoplasm)
   Genes: Naga_100104g4 or Naga_100005g133

62. phospholipase a2 (NanoG1641), EC 3.1.1.4
   Water + Phosphatidylethanolamine (c18:2) -> Proton + Linoleate + 1-18:2(9Z,12Z)-2-lysophosphatidylethanolamine  (cytoplasm)
   Genes: (Naga_100009g65) or (Naga_100361g6) or (Naga_100001g29)

63. 1-acylglycerophosphoethanolamine O-acyltransferase (n-C18 2) (NanoG1636)
   (9Z,12Z)-Octadecadienoyl-CoA + 1-18:2(9Z,12Z)-2-lysophosphatidylethanolamine -> Coenzyme A + Phosphatidylethanolamine (c18:2)  (cytoplasm)
   Genes: Naga_100007g86

64. ethanolaminephosphotransferase (NanoG1672), EC 2.7.8.1
   1,2-Diacyl-sn-glycerol (C18:3) + Cytidine diphosphate ethanolamine -> Proton + Cytidine-5-monophosphate + Phosphatidylethanolamine (c18:3)  (cytoplasm)
   Genes: Naga_100104g4 or Naga_100005g133

65. phospholipase a2 (NanoG1642), EC 3.1.1.4
   Water + Phosphatidylethanolamine (c18:3) -> (9Z,12Z,15Z)-Octadecatrienoic acid + 1-18:3-2-lysophosphatidylethanolamine  (cytoplasm)
   Genes: (Naga_100009g65) or (Naga_100361g6) or (Naga_100001g29)

66. 1-acylglycerophosphoethanolamine O-acyltransferase (n-C18 3) (NanoG1637)
   (9Z,12Z,15Z)-Octadecatrienoyl-CoA + 1-18:3-2-lysophosphatidylethanolamine -> Coenzyme A + Phosphatidylethanolamine (c18:3)  (cytoplasm)
   Genes: Naga_100007g86

67. ethanolaminephosphotransferase (NanoG1673), EC 2.7.8.1
   1,2-Diacyl-sn-glycerol (C20:3) + Cytidine diphosphate ethanolamine -> Proton + Cytidine-5-monophosphate + Phosphatidylethanolamine (c20:3)  (cytoplasm)
   Genes: Naga_100104g4 or Naga_100005g133

68. phospholipase a2 (NanoG1643), EC 3.1.1.4
   Water + Phosphatidylethanolamine (c20:3) -> Proton + (8Z,11Z,14Z)-Icosatrienoic acid + 1-20:3-2-lysophosphatidylethanolamine  (cytoplasm)
   Genes: (Naga_100009g65) or (Naga_100361g6) or (Naga_100001g29)

69. 1-acylglycerophosphoethanolamine O-acyltransferase (n-C20 3) (NanoG1638)
   8,11,14-Icosatrienoyl-CoA + 1-20:3-2-lysophosphatidylethanolamine -> Coenzyme A + Phosphatidylethanolamine (c20:3)  (cytoplasm)
   Genes: Naga_100007g86

70. ethanolaminephosphotransferase (NanoG1674), EC 2.7.8.1
   1,2-Diacyl-sn-glycerol (C20:4) + Cytidine diphosphate ethanolamine -> Proton + Cytidine-5-monophosphate + Phosphatidylethanolamine (c20:4)  (cytoplasm)
   Genes: Naga_100104g4 or Naga_100005g133

71. phospholipase a2 (NanoG1026), EC 3.1.1.4
   Water + Phosphatidylethanolamine (c20:4) -> Proton + Arachidonic acid + 1-20:4-2-lysophosphatidylethanolamine  (cytoplasm)
   Genes: (Naga_100009g65) or (Naga_100361g6) or (Naga_100001g29)

72. 1-acylglycerophosphoethanolamine O-acyltransferase (NanoG1086)
   (8Z,11Z,14Z,17Z)-Icosatetraenoyl-CoA (n-c20:4) + 1-20:4-2-lysophosphatidylethanolamine -> Coenzyme A + Phosphatidylethanolamine (c20:4)  (cytoplasm)
   Genes: Naga_100007g86

73. ethanolaminephosphotransferase (NanoG1675), EC 2.7.8.1
   1,2-Diacyl-sn-glycerol (C20:5) + Cytidine diphosphate ethanolamine -> Proton + Cytidine-5-monophosphate + Phosphatidylethanolamine (c20:5)  (cytoplasm)
   Genes: Naga_100104g4 or Naga_100005g133

74. phospholipase a2 (NanoG1027), EC 3.1.1.4
   Water + Phosphatidylethanolamine (c20:5) -> Proton + (5Z,8Z,11Z,14Z,17Z)-Icosapentaenoic acid + 1-20:5(5Z,8Z,11Z,14Z,17Z)-2-lysophosphatidylethanolamine  (cytoplasm)
   Genes: (Naga_100009g65) or (Naga_100361g6) or (Naga_100001g29)

75. 1-acylglycerophosphoethanolamine O-acyltransferase (NanoG1087)
   (5Z,8Z,11Z,14Z,17Z)-Icosapentaenoyl-CoA + 1-20:5(5Z,8Z,11Z,14Z,17Z)-2-lysophosphatidylethanolamine -> Coenzyme A + Phosphatidylethanolamine (c20:5)  (cytoplasm)
   Genes: Naga_100007g86

76. phosphoethanolamine n-methyltransferase (NanoG1037), EC 2.1.1.103
   S-Adenosyl-L-methionine + Ethanolamine phosphate -> Proton + S-Adenosyl-L-homocysteine + N-Methylethanolamine phosphate  (cytoplasm)
   Genes: Naga_100219g4

77. phosphoethanolamine n-methyltransferase (NanoG1038), EC 2.1.1.103
   S-Adenosyl-L-methionine + N-Methylethanolamine phosphate -> Proton + S-Adenosyl-L-homocysteine + Phosphodimethylethanolamine  (cytoplasm)
   Genes: Naga_100219g4

78. phosphoethanolamine n-methyltransferase (NanoG1039), EC 2.1.1.103
   S-Adenosyl-L-methionine + Phosphodimethylethanolamine -> Proton + S-Adenosyl-L-homocysteine + Choline phosphate  (cytoplasm)
   Genes: Naga_100219g4

79. diacylglycerol o-acyltransferase (n-C18 2) (NanoG1048), EC 2.3.1.20
   (9Z,12Z)-Octadecadienoyl-CoA + 1,2-Diacyl-sn-glycerol (C18:2) -> Coenzyme A + Triacylglycerol (C18:2)  (cytoplasm)
   Genes: (Naga_100030g42) or (Naga_100018g41) or (Naga_100010g31) or (Naga_100004g173) or (Naga_100028g44) or (Naga_100071g18) or (Naga_100114g6) or (Naga_100682g2) or (Naga_100343g3) or (Naga_101968g1) or (Naga_100010g4) or (Naga_100006g86)

80. diacylglycerol o-acyltransferase (n-C18 3) (NanoG1050), EC 2.3.1.20
   (9Z,12Z,15Z)-Octadecatrienoyl-CoA + 1,2-Diacyl-sn-glycerol (C18:3) -> Coenzyme A + Triacylglycerol (C18:3)  (cytoplasm)
   Genes: (Naga_100030g42) or (Naga_100018g41) or (Naga_100010g31) or (Naga_100004g173) or (Naga_100028g44) or (Naga_100071g18) or (Naga_100114g6) or (Naga_100682g2) or (Naga_100343g3) or (Naga_101968g1) or (Naga_100010g4) or (Naga_100006g86)

81. diacylglycerol o-acyltransferase (n-C18 3) (NanoG1051), EC 2.3.1.20
   gamma-Linolenoyl-CoA + 1,2-Diacyl-sn-glycerol (C18:3) -> Coenzyme A + Triacylglycerol (C18:3)  (cytoplasm)
   Genes: (Naga_100030g42) or (Naga_100018g41) or (Naga_100010g31) or (Naga_100004g173) or (Naga_100028g44) or (Naga_100071g18) or (Naga_100114g6) or (Naga_100682g2) or (Naga_100343g3) or (Naga_101968g1) or (Naga_100010g4) or (Naga_100006g86)

82. diacylglycerol o-acyltransferase (n-C20 4) (NanoG1052), EC 2.3.1.20
   arachidoyl-CoA + 1,2-Diacyl-sn-glycerol (C20:4) -> Coenzyme A + Triacylglycerol (C20:4)  (cytoplasm)
   Genes: (Naga_100030g42) or (Naga_100018g41) or (Naga_100010g31) or (Naga_100004g173) or (Naga_100028g44) or (Naga_100071g18) or (Naga_100114g6) or (Naga_100682g2) or (Naga_100343g3) or (Naga_101968g1) or (Naga_100010g4) or (Naga_100006g86)

83. cdp-diacylglycerol phosphatidylhydrolase (NanoG1066), EC 3.6.1.26
   Water + CDP-diacylglycerol (n-c16:0) -> 2 Proton + Cytidine-5-monophosphate + Phosphatidate (16:0)  (cytoplasm)
   Genes: Naga_100035g27

84. cdp-diacylglycerol phosphatidylhydrolase (NanoG1067), EC 3.6.1.26
   Water + CDP-diacylglycerol (n-c16:1) -> 2 Proton + Cytidine-5-monophosphate + Phosphatidate (16:1)  (cytoplasm)
   Genes: Naga_100035g27

85. cdp-diacylglycerol phosphatidylhydrolase (NanoG1068), EC 3.6.1.26
   Water + CDP-diacylglycerol (n-c18:2) -> 2 Proton + Cytidine-5-monophosphate + Phosphatidate (18:2)  (cytoplasm)
   Genes: Naga_100035g27

86. cdp-diacylglycerol phosphatidylhydrolase (NanoG1069), EC 3.6.1.26
   Water + CDP-diacylglycerol (n-c20:4) -> 2 Proton + Cytidine-5-monophosphate + Phosphatidate (20:4)  (cytoplasm)
   Genes: Naga_100035g27

87. cdp-diacylglycerol phosphatidylhydrolase (NanoG1070), EC 3.6.1.26
   Water + CDP-diacylglycerol (n-c20:5) -> 2 Proton + Cytidine-5-monophosphate + Phosphatidate (20:5)  (cytoplasm)
   Genes: Naga_100035g27

88. Phosphatidylglycerol synthase (n-C16 0) (NanoG1073), EC 2.7.8.5
   CDP-diacylglycerol (n-c16:0) + sn-Glycerol 3-phosphate -> Proton + Phosphatidylglycerophosphate (c16:0) + Cytidine-5-monophosphate  (mitochondrion)
   Genes: (Naga_101156g2) or (Naga_100081g13) or (Naga_101812g1) or (Naga_100114g5)

89. phosphatidylglycerol phosphate phosphatase (n-C16 0) (NanoG0719), EC 3.1.3.27
   Water + Phosphatidylglycerophosphate (c16:0) -> Orthophosphate + Phosphatidylglycerol (c16:0)  (mitochondrion)
   Genes: Naga_100038g4

90. choline kinase (NanoG1083), EC 2.7.1.32
   Adenosine 5-triphosphate + Choline -> Adenosine 5-diphosphate + Proton + Choline phosphate  (mitochondrion)
   Genes: Naga_100090g21

91. Phosphatidylglycerol synthase (n-C14 0) (NanoG1624), EC 2.7.8.5
   sn-Glycerol 3-phosphate + CDP-diacylglycerol (n-c14:0) -> Proton + Cytidine-5-monophosphate + Phosphatidylglycerophosphate (c14:0)  (mitochondrion)
   Genes: (Naga_101156g2) or (Naga_100081g13) or (Naga_101812g1) or (Naga_100114g5)

92. 1-acylglycerophosphoethanolamine O-acyltransferase (n-C14 0) (NanoG1633)
   myristoyl-CoA + 1-14:0-2-lysophosphatidylethanolamine -> Coenzyme A + Phosphatidylethanolamine (c14:0)  (cytoplasm)
   Genes: Naga_100007g86

93. cdp-diacylglycerol phosphatidylhydrolase (NanoG1650), EC 3.6.1.26
   Water + CDP-diacylglycerol (n-c18:0) -> 2 Proton + Cytidine-5-monophosphate + Phosphatidate (18:0)  (cytoplasm)
   Genes: Naga_100035g27

94. cdp-diacylglycerol phosphatidylhydrolase (NanoG1651), EC 3.6.1.26
   Water + CDP-diacylglycerol (n-c18:1) -> 2 Proton + Cytidine-5-monophosphate + Phosphatidate (18:1)  (cytoplasm)
   Genes: Naga_100035g27

95. cdp-diacylglycerol phosphatidylhydrolase (NanoG1664), EC 3.6.1.26
   Water + CDP-diacylglycerol (n-c14:0) -> 2 Proton + Cytidine-5-monophosphate + Phosphatidate (14:0)  (cytoplasm)
   Genes: Naga_100035g27

96. phosphatidylglycerol phosphate phosphatase (n-C18 0) (NanoG1680), EC 3.1.3.27
   Water + Phosphatidylglycerophosphate (c18:0) -> Orthophosphate + Phosphatidylglycerol (c18:0)  (mitochondrion)
   Genes: Naga_100038g4

97. phosphatidylglycerol phosphate phosphatase (n-C18 1) (NanoG1682), EC 3.1.3.27
   Water + Phosphatidylglycerophosphate (c18:1) -> Orthophosphate + Phosphatidylglycerol (c18:1)  (mitochondrion)
   Genes: Naga_100038g4

98. diacylglycerol o-acyltransferase (n-C14 0) (NanoG1043), EC 2.3.1.20
   myristoyl-CoA + 1,2-Diacyl-sn-glycerol (C14:0) -> Coenzyme A + Triacylglycerol (C14:0)  (cytoplasm)
   Genes: (Naga_100030g42) or (Naga_100018g41) or (Naga_100010g31) or (Naga_100004g173) or (Naga_100028g44) or (Naga_100071g18) or (Naga_100114g6) or (Naga_100682g2) or (Naga_100343g3) or (Naga_101968g1) or (Naga_100010g4) or (Naga_100006g86)

99. triacylglycerol lipase (n-C14 0) (NanoG1060), EC 3.1.1.3
   Water + Triacylglycerol (C14:0) -> Proton + Tetradecanoate + 1,2-Diacyl-sn-glycerol (C14:0)  (cytoplasm)
   Genes: (Naga_100055g28) or (Naga_100677g1) or (Naga_100045g8) or (Naga_100193g8) or (Naga_100133g7) or (Naga_100008g63) or (Naga_100530g1) or (Naga_100101g8) or (Naga_100046g19) or (Naga_100144g12) or (Naga_100150g1) or (Naga_100016g73) or (Naga_100426g5) or (Naga_102309g1) or (Naga_100039g12) or (Naga_100065g28) or (Naga_100598g1) or (Naga_100043g24) or (Naga_100012g35) or (Naga_100331g4) or (Naga_100271g1) or (Naga_101884g1) or (Naga_100233g6) or (Naga_100011g88) or (Naga_100529g6) or (Naga_100057g25) or (Naga_101744g1) or (Naga_100020g21) or (Naga_100062g1) or (Naga_100171g1) or (Naga_100180g7) or (Naga_100016g85) or (Naga_100241g4) or (Naga_100101g12) or (Naga_100104g14) or (Naga_100247g4) or (Naga_100718g2) or (Naga_100013g62) or (Naga_100033g26) or (Naga_100091g1)

100. diacylglycerol o-acyltransferase (n-C16 0) (NanoG1044), EC 2.3.1.20
   Hexadecanoyl-CoA + 1,2-Diacyl-sn-glycerol (C16:0) -> Coenzyme A + Triacylglycerol (C16:0)  (cytoplasm)
   Genes: (Naga_100030g42) or (Naga_100018g41) or (Naga_100010g31) or (Naga_100004g173) or (Naga_100028g44) or (Naga_100071g18) or (Naga_100114g6) or (Naga_100682g2) or (Naga_100343g3) or (Naga_101968g1) or (Naga_100010g4) or (Naga_100006g86)

101. triacylglycerol lipase (n-C16 0) (NanoG1061), EC 3.1.1.3
   Water + Triacylglycerol (C16:0) -> Proton + Hexadecanoic acid + 1,2-Diacyl-sn-glycerol (C16:0)  (cytoplasm)
   Genes: (Naga_100055g28) or (Naga_100677g1) or (Naga_100045g8) or (Naga_100193g8) or (Naga_100133g7) or (Naga_100008g63) or (Naga_100530g1) or (Naga_100101g8) or (Naga_100046g19) or (Naga_100144g12) or (Naga_100150g1) or (Naga_100016g73) or (Naga_100426g5) or (Naga_102309g1) or (Naga_100039g12) or (Naga_100065g28) or (Naga_100598g1) or (Naga_100043g24) or (Naga_100012g35) or (Naga_100331g4) or (Naga_100271g1) or (Naga_101884g1) or (Naga_100233g6) or (Naga_100011g88) or (Naga_100529g6) or (Naga_100057g25) or (Naga_101744g1) or (Naga_100020g21) or (Naga_100062g1) or (Naga_100171g1) or (Naga_100180g7) or (Naga_100016g85) or (Naga_100241g4) or (Naga_100101g12) or (Naga_100104g14) or (Naga_100247g4) or (Naga_100718g2) or (Naga_100013g62) or (Naga_100033g26) or (Naga_100091g1)

102. diacylglycerol o-acyltransferase (n-C16 1) (NanoG1045), EC 2.3.1.20
   hexadecenoyl-CoA + 1,2-Diacyl-sn-glycerol (C16:1) -> Coenzyme A + Triacylglycerol (C16:1)  (cytoplasm)
   Genes: (Naga_100030g42) or (Naga_100018g41) or (Naga_100010g31) or (Naga_100004g173) or (Naga_100028g44) or (Naga_100071g18) or (Naga_100114g6) or (Naga_100682g2) or (Naga_100343g3) or (Naga_101968g1) or (Naga_100010g4) or (Naga_100006g86)

103. triacylglycerol lipase (n-C16 1) (NanoG1062), EC 3.1.1.3
   Water + Triacylglycerol (C16:1) -> Proton + palmitoleate + 1,2-Diacyl-sn-glycerol (C16:1)  (cytoplasm)
   Genes: (Naga_100055g28) or (Naga_100677g1) or (Naga_100045g8) or (Naga_100193g8) or (Naga_100133g7) or (Naga_100008g63) or (Naga_100530g1) or (Naga_100101g8) or (Naga_100046g19) or (Naga_100144g12) or (Naga_100150g1) or (Naga_100016g73) or (Naga_100426g5) or (Naga_102309g1) or (Naga_100039g12) or (Naga_100065g28) or (Naga_100598g1) or (Naga_100043g24) or (Naga_100012g35) or (Naga_100331g4) or (Naga_100271g1) or (Naga_101884g1) or (Naga_100233g6) or (Naga_100011g88) or (Naga_100529g6) or (Naga_100057g25) or (Naga_101744g1) or (Naga_100020g21) or (Naga_100062g1) or (Naga_100171g1) or (Naga_100180g7) or (Naga_100016g85) or (Naga_100241g4) or (Naga_100101g12) or (Naga_100104g14) or (Naga_100247g4) or (Naga_100718g2) or (Naga_100013g62) or (Naga_100033g26) or (Naga_100091g1)

104. diacylglycerol o-acyltransferase (n-C18 0) (NanoG1046), EC 2.3.1.20
   Stearoyl-CoA + 1,2-Diacyl-sn-glycerol (C18:0) -> Coenzyme A + Triacylglycerol (C18:0)  (cytoplasm)
   Genes: (Naga_100030g42) or (Naga_100018g41) or (Naga_100010g31) or (Naga_100004g173) or (Naga_100028g44) or (Naga_100071g18) or (Naga_100114g6) or (Naga_100682g2) or (Naga_100343g3) or (Naga_101968g1) or (Naga_100010g4) or (Naga_100006g86)

105. triacylglycerol lipase (n-C18 0) (NanoG1063), EC 3.1.1.3
   Water + Triacylglycerol (C18:0) -> Proton + Octadecanoic acid + 1,2-Diacyl-sn-glycerol (C18:0)  (cytoplasm)
   Genes: (Naga_100055g28) or (Naga_100677g1) or (Naga_100045g8) or (Naga_100193g8) or (Naga_100133g7) or (Naga_100008g63) or (Naga_100530g1) or (Naga_100101g8) or (Naga_100046g19) or (Naga_100144g12) or (Naga_100150g1) or (Naga_100016g73) or (Naga_100426g5) or (Naga_102309g1) or (Naga_100039g12) or (Naga_100065g28) or (Naga_100598g1) or (Naga_100043g24) or (Naga_100012g35) or (Naga_100331g4) or (Naga_100271g1) or (Naga_101884g1) or (Naga_100233g6) or (Naga_100011g88) or (Naga_100529g6) or (Naga_100057g25) or (Naga_101744g1) or (Naga_100020g21) or (Naga_100062g1) or (Naga_100171g1) or (Naga_100180g7) or (Naga_100016g85) or (Naga_100241g4) or (Naga_100101g12) or (Naga_100104g14) or (Naga_100247g4) or (Naga_100718g2) or (Naga_100013g62) or (Naga_100033g26) or (Naga_100091g1)

106. diacylglycerol o-acyltransferase (n-C18 1) (NanoG1047), EC 2.3.1.20
   (9Z)-Octadecenoyl-CoA + 1,2-Diacyl-sn-glycerol (C18:1) -> Coenzyme A + Triacylglycerol (C18:1)  (cytoplasm)
   Genes: (Naga_100030g42) or (Naga_100018g41) or (Naga_100010g31) or (Naga_100004g173) or (Naga_100028g44) or (Naga_100071g18) or (Naga_100114g6) or (Naga_100682g2) or (Naga_100343g3) or (Naga_101968g1) or (Naga_100010g4) or (Naga_100006g86)

107. triacylglycerol lipase (n-C18 1) (NanoG1064), EC 3.1.1.3
   Water + Triacylglycerol (C18:1) -> Proton + (9Z)-Octadecenoic acid + 1,2-Diacyl-sn-glycerol (C18:1)  (cytoplasm)
   Genes: (Naga_100055g28) or (Naga_100677g1) or (Naga_100045g8) or (Naga_100193g8) or (Naga_100133g7) or (Naga_100008g63) or (Naga_100530g1) or (Naga_100101g8) or (Naga_100046g19) or (Naga_100144g12) or (Naga_100150g1) or (Naga_100016g73) or (Naga_100426g5) or (Naga_102309g1) or (Naga_100039g12) or (Naga_100065g28) or (Naga_100598g1) or (Naga_100043g24) or (Naga_100012g35) or (Naga_100331g4) or (Naga_100271g1) or (Naga_101884g1) or (Naga_100233g6) or (Naga_100011g88) or (Naga_100529g6) or (Naga_100057g25) or (Naga_101744g1) or (Naga_100020g21) or (Naga_100062g1) or (Naga_100171g1) or (Naga_100180g7) or (Naga_100016g85) or (Naga_100241g4) or (Naga_100101g12) or (Naga_100104g14) or (Naga_100247g4) or (Naga_100718g2) or (Naga_100013g62) or (Naga_100033g26) or (Naga_100091g1)

108. diacylglycerol o-acyltransferase (n-C20 5) (NanoG1053), EC 2.3.1.20
   (5Z,8Z,11Z,14Z,17Z)-Icosapentaenoyl-CoA + 1,2-Diacyl-sn-glycerol (C20:5) -> Coenzyme A + Triacylglycerol (C20:5)  (cytoplasm)
   Genes: (Naga_100030g42) or (Naga_100018g41) or (Naga_100010g31) or (Naga_100004g173) or (Naga_100028g44) or (Naga_100071g18) or (Naga_100114g6) or (Naga_100682g2) or (Naga_100343g3) or (Naga_101968g1) or (Naga_100010g4) or (Naga_100006g86)

109. triacylglycerol lipase (n-C20 5) (NanoG1065), EC 3.1.1.3
   Water + Triacylglycerol (C20:5) -> Proton + (5Z,8Z,11Z,14Z,17Z)-Icosapentaenoic acid + 1,2-Diacyl-sn-glycerol (C20:5)  (cytoplasm)
   Genes: (Naga_100055g28) or (Naga_100677g1) or (Naga_100045g8) or (Naga_100193g8) or (Naga_100133g7) or (Naga_100008g63) or (Naga_100530g1) or (Naga_100101g8) or (Naga_100046g19) or (Naga_100144g12) or (Naga_100150g1) or (Naga_100016g73) or (Naga_100426g5) or (Naga_102309g1) or (Naga_100039g12) or (Naga_100065g28) or (Naga_100598g1) or (Naga_100043g24) or (Naga_100012g35) or (Naga_100331g4) or (Naga_100271g1) or (Naga_101884g1) or (Naga_100233g6) or (Naga_100011g88) or (Naga_100529g6) or (Naga_100057g25) or (Naga_101744g1) or (Naga_100020g21) or (Naga_100062g1) or (Naga_100171g1) or (Naga_100180g7) or (Naga_100016g85) or (Naga_100241g4) or (Naga_100101g12) or (Naga_100104g14) or (Naga_100247g4) or (Naga_100718g2) or (Naga_100013g62) or (Naga_100033g26) or (Naga_100091g1)